CL_bin_8_pep (JianfengLiu1/Biohydrogen_GEMs_iMeta): Transport, Inner Membrane
Organism: an organism or community that the file does not name
72 reactions and 38 genes.
The model file names no subsystems; reactions are grouped by the subsystem or pathway that their identifiers have in BiGG, VMH, KEGG or MetaCyc, so a group may be only a fragment of its pathway.

1. 1,2 diacylglycerol transport via flipping (periplasm to cytoplasm, n-C14:0)
   1,2-Diacyl-sn-glycerol (ditetradecanoyl, n-C14:0) [periplasm] → 1,2-Diacyl-sn-glycerol (ditetradecanoyl, n-C14:0) [cytosol]

2. 1,2 diacylglycerol transport via flipping (periplasm to cytoplasm, n-C14:1)
   1,2-Diacyl-sn-glycerol (ditetradec-7-enoyl, n-C14:1) [periplasm] → 1,2-Diacyl-sn-glycerol (ditetradec-7-enoyl, n-C14:1) [cytosol]

3. 1,2 diacylglycerol transport via flipping (periplasm to cytoplasm, n-C16:0)
   1,2-Diacyl-sn-glycerol (dihexadecanoyl, n-C16:0) [periplasm] → 1,2-Diacyl-sn-glycerol (dihexadecanoyl, n-C16:0) [cytosol]

4. 1,2 diacylglycerol transport via flipping (periplasm to cytoplasm, n-C16:1)
   1,2-Diacyl-sn-glycerol (dihexadec-9-enoyl, n-C16:1) [periplasm] → 1,2-Diacyl-sn-glycerol (dihexadec-9-enoyl, n-C16:1) [cytosol]

5. 1,2 diacylglycerol transport via flipping (periplasm to cytoplasm, n-C18:0)
   1,2-Diacyl-sn-glycerol (dioctadecanoyl, n-C18:0) [periplasm] → 1,2-Diacyl-sn-glycerol (dioctadecanoyl, n-C18:0) [cytosol]

6. 1,2 diacylglycerol transport via flipping (periplasm to cytoplasm, n-C18:1)
   1,2-Diacyl-sn-glycerol (dioctadec-11-enoyl, n-C18:1) [periplasm] → 1,2-Diacyl-sn-glycerol (dioctadec-11-enoyl, n-C18:1) [cytosol]

7. Acetaldehyde reversible transport (periplasm)
   Acetaldehyde [periplasm] ⇌ Acetaldehyde [cytosol]
   Genes: none (spontaneous)

8. D-alanyl-D-alanine (DalaDala) transport via ABC system (periplasm)
   D-Alanyl-D-alanine [periplasm] + ATP [cytosol] + H2O [cytosol] → ADP [cytosol] + D-Alanyl-D-alanine [cytosol] + H+ [cytosol] + Phosphate [cytosol]
   Genes: CL_bin_8_GM000276 or CL_bin_8_GM001087 or (CL_bin_8_GM000545 and CL_bin_8_GM001087) or (CL_bin_8_GM000276 and CL_bin_8_GM000545 and CL_bin_8_GM001088) or (CL_bin_8_GM000545 and CL_bin_8_GM000840 and CL_bin_8_GM001088) or (CL_bin_8_GM000545 and CL_bin_8_GM001084 and CL_bin_8_GM001087) or (CL_bin_8_GM000545 and CL_bin_8_GM001087 and CL_bin_8_GM001088) or (CL_bin_8_GM000545 and CL_bin_8_GM001084 and CL_bin_8_GM001087 and CL_bin_8_GM001088)

9. L-alanine transport via ABC system (periplasm)
   L-Alanine [periplasm] + ATP [cytosol] + H2O [cytosol] → ADP [cytosol] + L-Alanine [cytosol] + H+ [cytosol] + Phosphate [cytosol]
   Genes: (CL_bin_8_GM000010 and CL_bin_8_GM000011) or (CL_bin_8_GM000010 and CL_bin_8_GM000011 and CL_bin_8_GM000847) or (CL_bin_8_GM000010 and CL_bin_8_GM000845 and CL_bin_8_GM000847)

10. L-alanine transport in via sodium symport (periplasm)
   L-Alanine [periplasm] + Sodium [periplasm] → L-Alanine [cytosol] + Sodium [cytosol]
   Genes: CL_bin_8_GM000058

11. L-aspartate transport via ABC system (periplasm), EC 3.6.3.21
   L-Aspartate [periplasm] + ATP [cytosol] + H2O [cytosol] → ADP [cytosol] + L-Aspartate [cytosol] + H+ [cytosol] + Phosphate [cytosol]
   Genes: CL_bin_8_GM000787

12. L-aspartate uptake via facillitated diffusion
   L-Aspartate [periplasm] ⇌ L-Aspartate [cytosol]

13. L-aspartate transport in via proton symport (periplasm)
   L-Aspartate [periplasm] + H+ [periplasm] → L-Aspartate [cytosol] + H+ [cytosol]
   Genes: CL_bin_8_GM000702

14. Calcium transport via ABC system (periplasm), EC 3.6.3.8
   ATP [cytosol] + Calcium [periplasm] + H2O [cytosol] → ADP [cytosol] + Calcium [cytosol] + H+ [cytosol] + Phosphate [cytosol]
   Genes: CL_bin_8_GM001611

15. Cadmium (Cd+2) transport out via proton antiport (periplasm)
   Cadmium [cytosol] + H+ [periplasm] + Potassium [periplasm] → Cadmium [periplasm] + H+ [cytosol] + Potassium [cytosol]
   Genes: CL_bin_8_GM000159 or (CL_bin_8_GM000340 and CL_bin_8_GM000365) or (CL_bin_8_GM000159 and CL_bin_8_GM000340 and CL_bin_8_GM000365)

16. L-Cysteinylglycine (Cys-Gly) transport via ABC system (periplasm)
   ATP [cytosol] + Cys Gly [periplasm] + H2O [cytosol] → ADP [cytosol] + Cys Gly [cytosol] + H+ [cytosol] + Phosphate [cytosol]
   Genes: CL_bin_8_GM001087 or (CL_bin_8_GM000545 and CL_bin_8_GM001087) or (CL_bin_8_GM000545 and CL_bin_8_GM001084 and CL_bin_8_GM001087) or (CL_bin_8_GM000545 and CL_bin_8_GM001087 and CL_bin_8_GM001088) or (CL_bin_8_GM000545 and CL_bin_8_GM001084 and CL_bin_8_GM001087 and CL_bin_8_GM001088)

17. Citrate transport via sodium symport  periplasm
   Citrate [periplasm] + Sodium [periplasm] → Citrate [cytosol] + Sodium [cytosol]
   Genes: CL_bin_8_GM000860

18. Citrate transport periplasm
   Citrate [periplasm] → Citrate [cytosol]
   Genes: CL_bin_8_GM000860

19. CO2 transporter via diffusion (periplasm)
   CO2 [periplasm] ⇌ CO2 [cytosol]
   Genes: none (spontaneous)

20. Cobalt transport out via proton antiporter (periplasm)
   Co2+ [cytosol] + H+ [periplasm] + Potassium [periplasm] → Co2+ [periplasm] + H+ [cytosol] + Potassium [cytosol]
   Genes: CL_bin_8_GM000159 or (CL_bin_8_GM000340 and CL_bin_8_GM000365) or (CL_bin_8_GM000159 and CL_bin_8_GM000340 and CL_bin_8_GM000365)

21. D-alanine transport via ABC peptide transporter
   D-Alanine [periplasm] + ATP [cytosol] + H2O [cytosol] → ADP [cytosol] + D-Alanine [cytosol] + H+ [cytosol] + Phosphate [cytosol]
   Genes: CL_bin_8_GM000010

22. Formaldehyde transport via diffusion (periplasm)
   Formaldehyde [periplasm] ⇌ Formaldehyde [cytosol]
   Genes: none (spontaneous)

23. Iron (III) transport via ABC system (GTP) (periplasm)
   Iron (Fe3+) [periplasm] + GTP [cytosol] + H2O [cytosol] → Iron (Fe3+) [cytosol] + GDP [cytosol] + H+ [cytosol] + Phosphate [cytosol]
   Genes: CL_bin_8_GM000404

24. L-glutamate transport via ABC system (periplasm), EC 3.6.3.21
   ATP [cytosol] + L-Glutamate [periplasm] + H2O [cytosol] → ADP [cytosol] + L-Glutamate [cytosol] + H+ [cytosol] + Phosphate [cytosol]
   Genes: CL_bin_8_GM000787

25. L-glutamate transport via proton symport, reversible (periplasm)
   L-Glutamate [periplasm] + H+ [periplasm] → L-Glutamate [cytosol] + H+ [cytosol]
   Genes: CL_bin_8_GM000702 or CL_bin_8_GM000834

26. Na+/glutamate symport (periplasm)
   L-Glutamate [periplasm] + Sodium [periplasm] → L-Glutamate [cytosol] + Sodium [cytosol]
   Genes: CL_bin_8_GM000834

27. Glycerol transport via channel (periplasm)
   Glycerol [cytosol] ⇌ Glycerol [periplasm]
   Genes: none (spontaneous)

28. H2O transport via diffusion (periplasm)
   H2O [periplasm] ⇌ H2O [cytosol]
   Genes: none (spontaneous)

29. Hydrogen transport diffusion (periplasm)
   Hydrogen [periplasm] ⇌ Hydrogen [cytosol]
   Genes: (CL_bin_8_GM000688 and CL_bin_8_GM000689) (can also be spontaneous)

30. Citrate transport via sodium symport  periplasm
   Isocitrate [periplasm] + Sodium [periplasm] → Isocitrate [cytosol] + Sodium [cytosol]
   Genes: CL_bin_8_GM000860

31. Isocitrate transport periplasm
   Isocitrate [periplasm] → Isocitrate [cytosol]
   Genes: CL_bin_8_GM000860

32. L-leucine transport via ABC system (periplasm)
   ATP [cytosol] + H2O [cytosol] + L-Leucine [periplasm] → ADP [cytosol] + H+ [cytosol] + L-Leucine [cytosol] + Phosphate [cytosol]
   Genes: CL_bin_8_GM000010 or CL_bin_8_GM000011 or CL_bin_8_GM000787 or (CL_bin_8_GM000010 and CL_bin_8_GM000011) or (CL_bin_8_GM000010 and CL_bin_8_GM000011 and CL_bin_8_GM000847) or (CL_bin_8_GM000010 and CL_bin_8_GM000845 and CL_bin_8_GM000847)

33. Methanol reversible transport via diffusion (periplasm)
   Methanol [periplasm] ⇌ Methanol [cytosol]
   Genes: none (spontaneous)

34. D-methionine transport via ABC system (periplasm)
   ATP [cytosol] + H2O [cytosol] + D-Methionine [periplasm] → ADP [cytosol] + H+ [cytosol] + D-Methionine [cytosol] + Phosphate [cytosol]
   Genes: CL_bin_8_GM000568 or (CL_bin_8_GM000569 and CL_bin_8_GM001216) or (CL_bin_8_GM000568 and CL_bin_8_GM000569 and CL_bin_8_GM000570)

35. L-methionine transport via ABC system (periplasm)
   ATP [cytosol] + H2O [cytosol] + L-Methionine [periplasm] → ADP [cytosol] + H+ [cytosol] + L-Methionine [cytosol] + Phosphate [cytosol]
   Genes: CL_bin_8_GM000568 or CL_bin_8_GM000787 or (CL_bin_8_GM000569 and CL_bin_8_GM001216) or (CL_bin_8_GM000568 and CL_bin_8_GM000569 and CL_bin_8_GM000570)

36. Magnesium transport in via proton symport (periplasm)
   H+ [periplasm] + Magnesium [periplasm] → H+ [cytosol] + Magnesium [cytosol]
   Genes: CL_bin_8_GM000869

37. Nickel transport out via antiport (periplasm)
   H+ [periplasm] + Potassium [periplasm] + Nickel [cytosol] → H+ [cytosol] + Potassium [cytosol] + Nickel [periplasm]
   Genes: CL_bin_8_GM000159 or (CL_bin_8_GM000340 and CL_bin_8_GM000365) or (CL_bin_8_GM000159 and CL_bin_8_GM000340 and CL_bin_8_GM000365)

38. Phosphatidate transport via ABC system (n-C14:0, periplasm)
   ATP [cytosol] + H2O [cytosol] + 1,2-ditetradecanoyl-sn-glycerol 3-phosphate [cytosol] → ADP [cytosol] + H+ [cytosol] + 1,2-ditetradecanoyl-sn-glycerol 3-phosphate [periplasm] + Phosphate [cytosol]
   Genes: CL_bin_8_GM001307

39. Phosphatidate transport via ABC system (n-C14:1, periplasm)
   ATP [cytosol] + H2O [cytosol] + 1,2-ditetradec-7-enoyl-sn-glycerol 3-phosphate [cytosol] → ADP [cytosol] + H+ [cytosol] + 1,2-ditetradec-7-enoyl-sn-glycerol 3-phosphate [periplasm] + Phosphate [cytosol]
   Genes: CL_bin_8_GM001307

40. Phosphatidate transport via ABC system (n-C16:0, periplasm)
   ATP [cytosol] + H2O [cytosol] + 1,2-dihexadecanoyl-sn-glycerol 3-phosphate [cytosol] → ADP [cytosol] + H+ [cytosol] + 1,2-dihexadecanoyl-sn-glycerol 3-phosphate [periplasm] + Phosphate [cytosol]
   Genes: CL_bin_8_GM001307

41. Phosphatidate transport via ABC system (n-C16:1, periplasm)
   ATP [cytosol] + H2O [cytosol] + 1,2-dihexadec-9-enoyl-sn-glycerol 3-phosphate [cytosol] → ADP [cytosol] + H+ [cytosol] + 1,2-dihexadec-9-enoyl-sn-glycerol 3-phosphate [periplasm] + Phosphate [cytosol]
   Genes: CL_bin_8_GM001307

42. Phosphatidate transport via ABC system (n-C18:0, periplasm)
   ATP [cytosol] + H2O [cytosol] + 1,2-dioctadecanoyl-sn-glycerol 3-phosphate [cytosol] → ADP [cytosol] + H+ [cytosol] + 1,2-dioctadecanoyl-sn-glycerol 3-phosphate [periplasm] + Phosphate [cytosol]
   Genes: CL_bin_8_GM001307

43. Phosphatidate transport via ABC system (n-C18:1, periplasm)
   ATP [cytosol] + H2O [cytosol] + 1,2-dioctadec-11-enoyl-sn-glycerol 3-phosphate [cytosol] → ADP [cytosol] + H+ [cytosol] + 1,2-dioctadec-11-enoyl-sn-glycerol 3-phosphate [periplasm] + Phosphate [cytosol]
   Genes: CL_bin_8_GM001307

44. Phosphatidylglycerol transport via ABC system (n-C14:0, periplasm)
   ATP [cytosol] + H2O [cytosol] + Phosphatidylglycerol (ditetradecanoyl, n-C14:0) [cytosol] → ADP [cytosol] + H+ [cytosol] + Phosphatidylglycerol (ditetradecanoyl, n-C14:0) [periplasm] + Phosphate [cytosol]
   Genes: CL_bin_8_GM001307

45. Phosphatidylglycerol transport via ABC system (n-C14:1, periplasm)
   ATP [cytosol] + H2O [cytosol] + Phosphatidylglycerol (ditetradec-7-enoyl, n-C14:1) [cytosol] → ADP [cytosol] + H+ [cytosol] + Phosphatidylglycerol (ditetradec-7-enoyl, n-C14:1) [periplasm] + Phosphate [cytosol]
   Genes: CL_bin_8_GM001307

46. Phosphatidylglycerol transport via ABC system (n-C16:0, periplasm)
   ATP [cytosol] + H2O [cytosol] + Phosphatidylglycerol (dihexadecanoyl, n-C16:0) [cytosol] → ADP [cytosol] + H+ [cytosol] + Phosphatidylglycerol (dihexadecanoyl, n-C16:0) [periplasm] + Phosphate [cytosol]
   Genes: CL_bin_8_GM001307

47. Phosphatidylglycerol transport via ABC system (n-C16:1, periplasm)
   ATP [cytosol] + H2O [cytosol] + Phosphatidylglycerol (dihexadec-9-enoyl, n-C16:1) [cytosol] → ADP [cytosol] + H+ [cytosol] + Phosphatidylglycerol (dihexadec-9-enoyl, n-C16:1) [periplasm] + Phosphate [cytosol]
   Genes: CL_bin_8_GM001307

48. Phosphatidylglycerol transport via ABC system (n-C18:0, periplasm)
   ATP [cytosol] + H2O [cytosol] + Phosphatidylglycerol (dioctadecanoyl, n-C18:0) [cytosol] → ADP [cytosol] + H+ [cytosol] + Phosphatidylglycerol (dioctadecanoyl, n-C18:0) [periplasm] + Phosphate [cytosol]
   Genes: CL_bin_8_GM001307

49. Phosphatidylglycerol transport via ABC system (n-C18:1, periplasm)
   ATP [cytosol] + H2O [cytosol] + Phosphatidylglycerol (dioctadec-11-enoyl, n-C18:1) [cytosol] → ADP [cytosol] + H+ [cytosol] + Phosphatidylglycerol (dioctadec-11-enoyl, n-C18:1) [periplasm] + Phosphate [cytosol]
   Genes: CL_bin_8_GM001307

50. Phosphatidylglycerophosphate transport via ABC system (n-C14:0, periplasm)
   ATP [cytosol] + H2O [cytosol] + Phosphatidylglycerophosphate (ditetradecanoyl, n-C14:0) [cytosol] → ADP [cytosol] + H+ [cytosol] + Phosphatidylglycerophosphate (ditetradecanoyl, n-C14:0) [periplasm] + Phosphate [cytosol]
   Genes: CL_bin_8_GM001307

51. Phosphatidylglycerophosphate transport via ABC system (n-C14:1, periplasm)
   ATP [cytosol] + H2O [cytosol] + Phosphatidylglycerophosphate (ditetradec-7-enoyl, n-C14:1) [cytosol] → ADP [cytosol] + H+ [cytosol] + Phosphatidylglycerophosphate (ditetradec-7-enoyl, n-C14:1) [periplasm] + Phosphate [cytosol]
   Genes: CL_bin_8_GM001307

52. Phosphatidylglycerophosphate transport via ABC system (n-C16:0, periplasm)
   ATP [cytosol] + H2O [cytosol] + Phosphatidylglycerophosphate (dihexadecanoyl, n-C16:0) [cytosol] → ADP [cytosol] + H+ [cytosol] + Phosphatidylglycerophosphate (dihexadecanoyl, n-C16:0) [periplasm] + Phosphate [cytosol]
   Genes: CL_bin_8_GM001307

53. Phosphatidylglycerophosphate transport via ABC system (n-C16:1, periplasm)
   ATP [cytosol] + H2O [cytosol] + Phosphatidylglycerophosphate (dihexadec-9-enoyl, n-C16:1) [cytosol] → ADP [cytosol] + H+ [cytosol] + Phosphatidylglycerophosphate (dihexadec-9-enoyl, n-C16:1) [periplasm] + Phosphate [cytosol]
   Genes: CL_bin_8_GM001307

54. Phosphatidylglycerophosphate transport via ABC system (n-C18:0, periplasm)
   ATP [cytosol] + H2O [cytosol] + Phosphatidylglycerophosphate (dioctadecanoyl, n-C18:0) [cytosol] → ADP [cytosol] + H+ [cytosol] + Phosphatidylglycerophosphate (dioctadecanoyl, n-C18:0) [periplasm] + Phosphate [cytosol]
   Genes: CL_bin_8_GM001307

55. Phosphatidylglycerophosphate transport via ABC system (n-C18:1, periplasm)
   ATP [cytosol] + H2O [cytosol] + Phosphatidylglycerophosphate (dioctadec-11-enoyl, n-C18:1) [cytosol] → ADP [cytosol] + H+ [cytosol] + Phosphatidylglycerophosphate (dioctadec-11-enoyl, n-C18:1) [periplasm] + Phosphate [cytosol]
   Genes: CL_bin_8_GM001307

56. Pantothenate sodium symporter (periplasm)
   Sodium [periplasm] + (R)-Pantothenate [periplasm] → Sodium [cytosol] + (R)-Pantothenate [cytosol]
   Genes: CL_bin_8_GM000212

57. L-Prolinylglycine (Pro-Gly) transport via ABC system (periplasm)
   ATP [cytosol] + H2O [cytosol] + L-Prolinylglycine [periplasm] → ADP [cytosol] + H+ [cytosol] + Phosphate [cytosol] + L-Prolinylglycine [cytosol]
   Genes: CL_bin_8_GM001087 or (CL_bin_8_GM000545 and CL_bin_8_GM001087) or (CL_bin_8_GM000545 and CL_bin_8_GM001084 and CL_bin_8_GM001087) or (CL_bin_8_GM000545 and CL_bin_8_GM001087 and CL_bin_8_GM001088) or (CL_bin_8_GM000545 and CL_bin_8_GM001084 and CL_bin_8_GM001087 and CL_bin_8_GM001088)

58. Putrescine transport via ABC system (periplasm), EC 3.6.3.31
   ATP [cytosol] + H2O [cytosol] + Putrescine [periplasm] → ADP [cytosol] + H+ [cytosol] + Phosphate [cytosol] + Putrescine [cytosol]
   Genes: CL_bin_8_GM000065 or CL_bin_8_GM001128 or CL_bin_8_GM001336

59. D-ribose transport via ABC system (periplasm), EC 3.6.3.17
   ATP [cytosol] + H2O [cytosol] + D-Ribose [periplasm] → ADP [cytosol] + H+ [cytosol] + Phosphate [cytosol] + D-Ribose [cytosol]
   Genes: CL_bin_8_GM001142 or CL_bin_8_GM001501

60. Sulfite transport via ABC system (periplasm)
   ATP [cytosol] + H2O [cytosol] + Sulfite [periplasm] → ADP [cytosol] + H+ [cytosol] + Phosphate [cytosol] + Sulfite [cytosol]
   Genes: CL_bin_8_GM001128

61. Spermidine transport via ABC system (periplasm), EC 3.6.3.31
   ATP [cytosol] + H2O [cytosol] + Spermidine [periplasm] → ADP [cytosol] + H+ [cytosol] + Phosphate [cytosol] + Spermidine [cytosol]
   Genes: CL_bin_8_GM000065 or CL_bin_8_GM001128 or CL_bin_8_GM001336

62. Zinc transport out via antiport (periplasm)
   H+ [periplasm] + Potassium [periplasm] + Zinc [cytosol] → H+ [cytosol] + Potassium [cytosol] + Zinc [periplasm]
   Genes: CL_bin_8_GM000159 or (CL_bin_8_GM000340 and CL_bin_8_GM000365) or (CL_bin_8_GM000159 and CL_bin_8_GM000340 and CL_bin_8_GM000365)

63. Iron (II) transport via ABC system (GTP) (periplasm)
   Fe2+ [periplasm] + GTP [cytosol] + H2O [cytosol] → Fe2+ [cytosol] + GDP [cytosol] + H+ [cytosol] + Phosphate [cytosol]
   Genes: CL_bin_8_GM000404

64. Iron(II) transport out via antiport (periplasm)
   Fe2+ [cytosol] + H+ [periplasm] + Potassium [periplasm] → Fe2+ [periplasm] + H+ [cytosol] + Potassium [cytosol]
   Genes: CL_bin_8_GM000159 or (CL_bin_8_GM000340 and CL_bin_8_GM000365) or (CL_bin_8_GM000159 and CL_bin_8_GM000340 and CL_bin_8_GM000365)

65. Glycine betaine transport via ABC system (periplasm)
   ATP [cytosol] + Glycine betaine [periplasm] + H2O [cytosol] → ADP [cytosol] + Glycine betaine [cytosol] + H+ [cytosol] + Phosphate [cytosol]
   Genes: CL_bin_8_GM000893 and CL_bin_8_GM000894

66. Glycine betaine transport via proton antiport (periplasm)
   Glycine betaine [cytosol] + H+ [periplasm] → Glycine betaine [periplasm] + H+ [cytosol]

67. Glutathione export via ABC system (cytoplasm to periplasm)
   ATP [cytosol] + Reduced glutathione [cytosol] + H2O [cytosol] → ADP [cytosol] + Reduced glutathione [periplasm] + H+ [cytosol] + Phosphate [cytosol]

68. Reduced glutathione via ABC system (periplasm)
   ATP [cytosol] + Reduced glutathione [periplasm] + H2O [cytosol] → ADP [cytosol] + Reduced glutathione [cytosol] + H+ [cytosol] + Phosphate [cytosol]
   Genes: (CL_bin_8_GM000544 and CL_bin_8_GM000545 and CL_bin_8_GM001084) or (CL_bin_8_GM000275 and CL_bin_8_GM000545 and CL_bin_8_GM001084 and CL_bin_8_GM001088) or (CL_bin_8_GM000276 and CL_bin_8_GM000544 and CL_bin_8_GM000545 and CL_bin_8_GM001084)

69. L-threonine transport via ABC system (periplasm)
   ATP [cytosol] + H2O [cytosol] + L-Threonine [periplasm] → ADP [cytosol] + H+ [cytosol] + Phosphate [cytosol] + L-Threonine [cytosol]
   Genes: (CL_bin_8_GM000010 and CL_bin_8_GM000011) or (CL_bin_8_GM000010 and CL_bin_8_GM000011 and CL_bin_8_GM000847) or (CL_bin_8_GM000010 and CL_bin_8_GM000845 and CL_bin_8_GM000847)

70. L-threonine efflux transport via proton antiport (periplasm)
   H+ [periplasm] + L-Threonine [cytosol] → H+ [cytosol] + L-Threonine [periplasm]

71. L-valine transport via ABC system (periplasm)
   ATP [cytosol] + H2O [cytosol] + L-Valine [periplasm] → ADP [cytosol] + H+ [cytosol] + Phosphate [cytosol] + L-Valine [cytosol]
   Genes: CL_bin_8_GM000010 or CL_bin_8_GM000011 or CL_bin_8_GM000787 or (CL_bin_8_GM000010 and CL_bin_8_GM000011) or (CL_bin_8_GM000010 and CL_bin_8_GM000011 and CL_bin_8_GM000847) or (CL_bin_8_GM000010 and CL_bin_8_GM000845 and CL_bin_8_GM000847)

72. L-valine transport out via proton antiport (periplasm)
   H+ [periplasm] + L-Valine [cytosol] → H+ [cytosol] + L-Valine [periplasm]